Pyruvate metabolism in Hominimerdicola alba
Subsystem of . (ModelSEED/MicrobiomeNotebooks), a genome-scale metabolic model of Hominimerdicola alba. It holds 7 reactions and 6 genes.
The model file names no subsystems; reactions are grouped by the subsystem or pathway that their identifiers have in BiGG, VMH, KEGG or MetaCyc, so a group may be only a fragment of its pathway.

- NAD + L-Malate -> NADH + CO2 + Pyruvate in the cytosol. (S)-malate:NAD+ oxidoreductase (decarboxylating) (EC 1.1.1.38, 1.1.1.39), encoded by OOIBGL_16195.
- ATP + Phosphate + Pyruvate -> PPi + AMP + Phosphoenolpyruvate + 2 H+ in the cytosol. ATP:pyruvate,phosphate phosphotransferase (EC 2.7.9.1), encoded by OOIBGL_18050.
- H2O + CO2 + Phosphoenolpyruvate -> Phosphate + Oxaloacetate + H+ in the cytosol. phosphate:oxaloacetate carboxy-lyase (adding phosphate;phosphoenolpyruvate-forming) (EC 4.1.1.31), no gene assigned.
- Oxaloacetate + H+ -> CO2 + Pyruvate in the cytosol. oxaloacetate carboxy-lyase (pyruvate-forming) (EC 1.1.1.38, 1.1.1.40, 4.1.1.112), encoded by OOIBGL_10980.
- CoA + Pyruvate -> Acetyl-CoA + Formate in the cytosol. Acetyl-CoA:formate C-acetyltransferase (EC 2.3.1.54), encoded by OOIBGL_09245 or OOIBGL_09255.
- H2O + Acetylphosphate -> Phosphate + Acetate + H+ in the cytosol. Acetyl phosphate phosphohydrolase (EC 3.6.1.7), encoded by OOIBGL_03655.
- NADP + L-Malate -> NADPH + CO2 + Pyruvate in the cytosol. (S)-Malate:NADP+ oxidoreductase(oxaloacetate-decarboxylating) (EC 1.1.1.40), encoded by OOIBGL_16195.